One subsystem of Model Exported from COBRA Toolbox (VorholtLab/PhyllosphereDynamics), a genome-scale metabolic model of an organism or community that the file does not name: 4 reactions and 11 genes.

1. Superoxide dismutase, EC 1.15.1.1
   2 H+ + 2 Superoxide anion -> Hydrogen peroxide + O_2  (cytosol)
   Genes: WP_056430117.1 or WP_056433929.1

2. Superoxide dismutase
   2 H+ + 2 Superoxide anion -> Hydrogen peroxide + O_2  (cytosol)
   Genes: WP_056433929.1

3. Hydrogen peroxide reductase (thioredoxin), EC 1.11.1.15, 1.11.1.16
   Hydrogen peroxide + Reduced thioredoxin -> 2 H_2O + Oxidized thioredoxin  (cytosol)
   Genes: WP_007404159.1 or WP_018251199.1 or WP_042488670.1 or WP_056434183.1 or WP_056436306.1 or (WP_007404159.1 and WP_042488670.1) or (WP_007404159.1 and WP_056434183.1) or (WP_007404159.1 and WP_056436306.1) or (WP_018251199.1 and WP_042488670.1) or (WP_018251199.1 and WP_056436306.1) or (WP_056432324.1 and WP_056436306.1) or (WP_056434183.1 and WP_056438947.1)

4. Catalase, EC 1.11.1.21, 1.11.1.6
   2 Hydrogen peroxide -> 2 H_2O + O_2  (cytosol)
   Genes: WP_055970959.1 or WP_055978125.1

Genes: WP_056430117.1, WP_056433929.1, WP_007404159.1, WP_018251199.1, WP_042488670.1, WP_056434183.1, WP_056436306.1, WP_056432324.1, WP_056438947.1, WP_055970959.1, WP_055978125.1

Subsystem: ROS detoxification